One subsystem of Cecum.out.p_ctg.gfa.seq.fa.len.linear.fa.bin.684 (ParkinsonLab/ChickenGIT_modeling), a genome-scale metabolic model of an organism or community that the file does not name: 5 reactions and 1 gene.

reaction | equation | compartment | EC | gene rule | PMID
Benzaldehyde:NAD+ oxidoreductase | H2O + NAD + Benzaldehyde <-> 2 H+ + NADH + Benzoate | cytosol | 1.2.1.29 | - | -
Gentisate aldehyde:NAD+ oxidoreductase | H2O + NAD + Gentisate aldehyde <-> 2 H+ + NADH + Gentisate | cytosol | 1.2.1.29 | - | -
4-Hydroxyphenylacetaldehyde:NAD+ oxidoreductase | H2O + NAD + 4-Hydroxyphenylacetaldehyde <-> 2 H+ + NADH + 4-Hydroxyphenylacetate | cytosol | 1.2.1.5 | - | -
3,4-Dihydroxyphenylacetaldehyde:NAD+ oxidoreductase | H2O + NAD + Protocatechuatealdehyde <-> 2 H+ + NADH + Homoprotocatechuate | cytosol | 1.2.1.5 | sequence_2_65642_64101 | -
p-cumic aldehyde:NAD+ oxidoreductase | H2O + NAD + Cuminaldehyde <-> 2 H+ + NADH + p-Cumate | cytosol | 1.2.1.29 | - | -

Subsystem: p-cymene degradation to p-cumate